C2R09 (sirno/niche_expansion_data): Glycine, serine, alanine, and threonine metabolism
Organism: an organism or community that the file does not name
3 reactions and 3 genes.
The model file names no subsystems; reactions are grouped by the subsystem or pathway that their identifiers have in BiGG, VMH, KEGG or MetaCyc, so a group may be only a fragment of its pathway.

reaction | equation | compartment | EC | gene rule | PMID
HSDx | L-Homoserine + NAD+ <=> L-Aspartate 4-semialdehyde + H+ + NADH | cytosol | 1.1.1.3 | SEED_fig_6666666_289153_peg_197 | -
L-allo-Threonine Aldolase | L-Allo-threonine => Acetaldehyde + Glycine | cytosol | 4.1.2.5 | SEED_fig_6666666_289153_peg_229 or SEED_fig_6666666_289153_peg_2431 | -
Threonine aldolase | L-Threonine => Acetaldehyde + Glycine | cytosol | 4.1.2.5 | SEED_fig_6666666_289153_peg_229 or SEED_fig_6666666_289153_peg_2431 | -